One subsystem of AGORA2 Escherichia coli EC1738, a genome-scale metabolic model of Escherichia coli EC1738, version 2.01: 26 reactions and 37 genes.

1. aconitase (half-reaction A, Citrate hydro-lyase), EC 4.2.1.3
   Citrate <-> cis-Aconitate + H2O  (cytosol)
   Genes: ECEC1738_RS23470 or (ECEC1738_RS16115 and ECEC1738_RS16115)

2. aconitase (half-reaction B, Isocitrate hydro-lyase), EC 4.2.1.3
   cis-Aconitate + H2O <-> Isocitrate  (cytosol)
   Genes: ECEC1738_RS23470 or (ECEC1738_RS16115 and ECEC1738_RS16115)

3. isocitrate dehydrogenase NAD irreversible
   Isocitrate + NAD+ -> 2-Oxoglutarate + CO2 + NADH  (cytosol)

4. 2-oxoglutarate dehydrogenase, EC 1.2.4.2
   2-Oxoglutarate + H+ + Thiamine diphosphate -> 3-Carboxy-1-hydroxypropyl-ThPP + CO2  (cytosol)
   Genes: 1005535.3.348_13.peg or 1005535.3.914_11.peg or 1005535.3.915_12.peg

5. 3-Carboxy-1-hydroxypropyl-ThPP:lipoamide, EC 1.2.4.2
   3-Carboxy-1-hydroxypropyl-ThPP + lipoamide <-> S-Succinyldihydrolipoamide + Thiamine diphosphate  (cytosol)
   Genes: 1005535.3.348_13.peg or 1005535.3.914_11.peg or 1005535.3.915_12.peg

6. Isocitrate Dehydrogenase (NADP), EC 1.1.1.42
   Isocitrate + NADP+ -> 2-Oxoglutarate + CO2 + NADPH  (cytosol)
   Genes: 1005535.3.1735_7.peg

7. Isocitrate lyase, EC 4.1.3.1
   Isocitrate -> glyoxylate + Succinate  (cytosol)
   Genes: 1005535.3.5054_41.peg

8. succinate dehydrogenase
   FAD + Succinate -> FADH2 + Fumarate  (cytosol)

9. fumarate reductase, EC 1.3.99.1
   Fumarate + Menaquinol 8 -> Menaquinone 8 + Succinate  (cytosol)
   Genes: 1005535.3.5243_26.peg or 1005535.3.5244_24.peg

10. Malate dehydrogenase (menaquinone 8 as acceptor), EC 1.1.5.4
   L-malate + Menaquinone 8 -> Menaquinol 8 + Oxaloacetate  (cytosol)
   Genes: 1005535.3.3228_40.peg

11. Malate Dehydrogenase, EC 1.1.1.299, 1.1.1.37
   L-malate + NAD+ <-> H+ + NADH + Oxaloacetate  (cytosol)
   Genes: 1005535.3.4312_38.peg

12. ITP oxaloacetate carboxy lyase adding ITP phosphoenolpyruvate forming, irreversible
   ITP(3-) + Oxaloacetate -> CO2 + IDP(3-) + Phosphoenolpyruvate  (cytosol)
   Genes: ECEC1738_RS06880

13. Oxaloacetate synthase, reversible, EC 2.3.3.1, 2.3.3.3, 4.1.3.7
   Citrate + CoA + H+ <-> Acetyl-CoA + H2O + Oxaloacetate  (cytosol)
   Genes: 1005535.3.907.peg

14. phosphoenolpyruvate carboxykinase, EC 4.1.1.49
   ATP + Oxaloacetate -> ADP + CO2 + Phosphoenolpyruvate  (cytosol)
   Genes: ECEC1738_RS04880

15. succinate dehydrogenase (irreversible) (menaquinone8)
   Menaquinone 8 + Succinate -> Fumarate + Menaquinol 8  (cytosol)
   Genes: 1005535.3.909_29.peg or 1005535.3.910_33.peg

16. fumarate reductase, EC 1.3.99.1
   2-Demethylmenaquinol 8 + Fumarate -> 2-Demethylmenaquinone 8 + Succinate  (cytosol)
   Genes: 1005535.3.5243_26.peg or 1005535.3.5244_24.peg

17. succinate dehydrogenase (irreversible), EC 1.3.5.2
   Ubiquinone-8 + Succinate -> Fumarate + Ubiquinol-8  (cytosol)
   Genes: 1005535.3.909_29.peg or 1005535.3.910_33.peg

18. fumarate reductase, EC 1.3.99.1
   Fumarate + Ubiquinol-8 -> Ubiquinone-8 + Succinate  (cytosol)

19. succinyl-CoA synthetase (ADP-forming), EC 6.2.1.5
   ATP + CoA + Succinate <-> ADP + phosphate + Succinyl-CoA  (cytosol)
   Genes: 1005535.3.916_21.peg or 1005535.3.917_20.peg

20. succinyl-CoA:enzyme N6-(dihydrolipoyl)lysine S-succinyltransferase, irreversible
   dihydrolipoamide + Succinyl-CoA -> S-Succinyldihydrolipoamide + CoA  (cytosol)
   Genes: 1005535.3.348_13.peg or 1005535.3.914_11.peg or 1005535.3.915_12.peg

21. Fumarase, EC 4.2.1.2
   Fumarate + H2O <-> L-malate  (cytosol)
   Genes: 1005535.3.2392_36.peg or 1005535.3.2393_34.peg or 1005535.3.5211_35.peg or 1005535.3.5228_36.peg or 1005535.3.921_37.peg

22. (S)-Malate:FAD oxidoreductase, irreversible
   FAD + L-malate -> FADH2 + Oxaloacetate  (cytosol)
   Genes: WP_000758068.1 or ECEC1738_RS10640

23. Malate dehydrogenase (ubiquinone 8 as acceptor), EC 1.1.5.4
   L-malate + Ubiquinone-8 -> Oxaloacetate + Ubiquinol-8  (cytosol)
   Genes: 1005535.3.3228_40.peg

24. malic enzyme (NAD), EC 1.1.1.38
   L-malate + NAD+ -> CO2 + NADH + Pyruvate  (cytosol)
   Genes: WP_000433455.1 or ECEC1738_RS15205

25. Citrate Lyase, EC 4.1.3.6
   Citrate -> Acetate + Oxaloacetate  (cytosol)
   Genes: ECEC1738_RS00380 or ECEC1738_RS00385 or ECEC1738_RS00375

26. succinate dehyrdogenase, EC 1.3.99.1
   FADH2 + Ubiquinone-8 <-> FAD + Ubiquinol-8  (cytosol)
   Genes: ((WP_000775540.1 or ECEC1738_RS01230 or ECEC1738_RS20895) and (ECEC1738_RS20890 or ECEC1738_RS01235)) or ECEC1738_RS0125560 or ECEC1738_RS20900

Subsystem: Citric acid cycle